Valine, leucine and isoleucine degradation in Saccharopolyspora erythraea NRRL 2338
Subsystem of KBase model GCF_000062885.1, a genome-scale metabolic model of Saccharopolyspora erythraea NRRL 2338. It holds 23 reactions and 62 genes.
The model file names no subsystems; reactions are grouped by the subsystem or pathway that their identifiers have in BiGG, VMH, KEGG or MetaCyc, so a group may be only a fragment of its pathway.

1. (2S,3S)-3-hydroxy-2-methylbutanoyl-CoA:NAD+ oxidoreductase (rxn02933_c0), EC 1.1.1.178, 1.1.1.35
   NAD + 2-methyl-3-hydroxy-butyryl-CoA ⇌ NADH + H+ + 2-Methylacetoacetyl-CoA  (cytosol)
   Genes: SACE_RS26115 and SACE_RS13820 and SACE_RS00435 and SACE_RS19440 and SACE_RS30570 and SACE_RS09315 and SACE_RS18745 and SACE_RS24375 and SACE_RS08950 and SACE_RS16700

2. acetyl-CoA:propanoyl-CoA 2-C-acetyltransferase (rxn00676_c0), EC 2.3.1.16, 2.3.1.9
   Acetyl-CoA + Propionyl-CoA ⇌ CoA + 2-Methylacetoacetyl-CoA  (cytosol)
   Genes: SACE_RS13285 and SACE_RS30575 and SACE_RS04380 and SACE_RS08955 and SACE_RS05810 and SACE_RS35260 and SACE_RS19380 and SACE_RS29945

3. 2-methylpropanoyl-CoA:enzyme N6-(dihydrolipoyl)lysine S-(2-methylpropanoyl)transferase (rxn01925_c0), EC 2.3.1.168
   Dihydrolipoamide + Isobutyryl-CoA ⇌ CoA + S-(2-Methylpropionyl)-dihydrolipoamide  (cytosol)
   Genes: SACE_RS26550 and SACE_RS35220 and sucB and SACE_RS19175

4. rxn07431 (rxn07431_c0), EC 1.2.4.4
   Lipoamide + 2-Methyl-1-hydroxypropyl-TPP ⇌ TPP + S-(2-Methylpropionyl)-dihydrolipoamide  (cytosol)
   Genes: SACE_RS26545 and SACE_RS19170 and SACE_RS18830 and SACE_RS26540 and SACE_RS19165

5. rxn07434 (rxn07434_c0), EC 1.2.4.4
   TPP + H+ + 3MOP → CO2 + 2-Methyl-1-hydroxybutyl-TPP  (cytosol)
   Genes: SACE_RS26545 and SACE_RS19170 and SACE_RS18830 and SACE_RS26540 and SACE_RS19165

6. rxn07435 (rxn07435_c0), EC 1.2.4.4
   Lipoamide + 2-Methyl-1-hydroxybutyl-TPP ⇌ TPP + S-(2-Methylbutanoyl)-dihydrolipoamide-E  (cytosol)
   Genes: SACE_RS26545 and SACE_RS19170 and SACE_RS18830 and SACE_RS26540 and SACE_RS19165

7. rxn07433 (rxn07433_c0), EC 1.2.4.4
   Lipoamide + 3-Methyl-1-hydroxybutyl-TPP ⇌ TPP + S-(3-Methylbutanoyl)-dihydrolipoamide-E  (cytosol)
   Genes: SACE_RS26545 and SACE_RS19170 and SACE_RS18830 and SACE_RS26540 and SACE_RS19165

8. rxn07430 (rxn07430_c0), EC 1.2.4.4
   TPP + H+ + 3-Methyl-2-oxobutanoate → CO2 + 2-Methyl-1-hydroxypropyl-TPP  (cytosol)
   Genes: SACE_RS26545 and SACE_RS19170 and SACE_RS18830 and SACE_RS26540 and SACE_RS19165

9. rxn07432 (rxn07432_c0), EC 1.2.4.4
   TPP + H+ + 4MOP ⇌ CO2 + 3-Methyl-1-hydroxybutyl-TPP  (cytosol)
   Genes: SACE_RS26545 and SACE_RS19170 and SACE_RS18830 and SACE_RS26540 and SACE_RS19165

10. 3-methylbutanoyl-CoA:enzyme N6-(dihydrolipoyl)lysine S-(3-methylbutanoyl)transferase (rxn06586_c0), EC 2.3.1.168
   Dihydrolipoamide + Isovaleryl-CoA ⇌ CoA + S-(3-Methylbutanoyl)-dihydrolipoamide-E  (cytosol)
   Genes: SACE_RS26550 and SACE_RS35220 and sucB and SACE_RS19175

11. (S)-2-methylbutanoyl-CoA:enzyme N6-(dihydrolipoyl)lysine S-(2-methylbutanoyl)transferase (rxn06335_c0), EC 2.3.1.168
   Dihydrolipoamide + 2-Methylbutyryl-CoA ⇌ CoA + S-(2-Methylbutanoyl)-dihydrolipoamide-E  (cytosol)
   Genes: SACE_RS35220 and sucB and SACE_RS19175 and SACE_RS26550

12. (S)-3-Hydroxy-3-methylglutaryl-CoA hydro-lyase (trans-3-methylglutaconyl-CoA-forming) (rxn01504_c0), EC 4.2.1.18
   HMG-CoA ⇌ H2O + 3-Methylglutaconyl-CoA  (cytosol)
   Genes: SACE_RS07170 and SACE_RS22165

13. 3-Methylcrotonoyl-CoA:carbon-dioxide ligase (ADP-forming) (rxn02889_c0), EC 6.4.1.4
   ATP + H2CO3 + Dimethylacryloyl-CoA ⇌ ADP + Phosphate + H+ + 3-Methylglutaconyl-CoA  (cytosol)
   Genes: (SACE_RS33955 and SACE_RS20545 and SACE_RS15710) or (SACE_RS33960 and SACE_RS15705)

14. L-Isoleucine:2-oxoglutarate aminotransferase (rxn01575_c0), EC 2.6.1.42
   2-Oxoglutarate + L-Isoleucine ⇌ L-Glutamate + 3MOP  (cytosol)
   Genes: SACE_RS10405 and SACE_RS17520 and SACE_RS08100

15. L-Valine:2-oxoglutarate aminotransferase (rxn00903_c0), EC 2.6.1.42, 2.6.1.6
   2-Oxoglutarate + L-Valine ⇌ L-Glutamate + 3-Methyl-2-oxobutanoate  (cytosol)
   Genes: SACE_RS10405 and SACE_RS17520 and SACE_RS08100

16. L-Leucine:2-oxoglutarate aminotransferase (rxn00806_c0), EC 2.6.1.42, 2.6.1.6, 2.6.1.67
   2-Oxoglutarate + L-Leucine ⇌ L-Glutamate + 4MOP  (cytosol)
   Genes: SACE_RS10405 and SACE_RS17520 and SACE_RS08100

17. (S)-3-Hydroxyisobutyryl-CoA hydro-lyase (rxn02949_c0), EC 4.2.1.17
   H2O + Methacrylyl-CoA ⇌ (S)-3-Hydroxyisobutyryl-CoA  (cytosol)
   Genes: SACE_RS16725 or (SACE_RS18145 and SACE_RS15185 and SACE_RS10710 and SACE_RS13345 and SACE_RS05025 and SACE_RS23215 and SACE_RS14645 and SACE_RS26105 and SACE_RS22170 and SACE_RS14960 and SACE_RS08950 and SACE_RS29795 and SACE_RS18755 and SACE_RS19355 and SACE_RS27830 and SACE_RS19485 and SACE_RS13305)

18. (S)-3-Hydroxyisobutyryl-CoA hydrolase (rxn03433_c0), EC 3.1.2.4
   H2O + (S)-3-Hydroxyisobutyryl-CoA → CoA + H+ + 3-Hydroxyisobutyrate  (cytosol)
   Genes: SACE_RS07140

19. (2S,3S)-3-Hydroxy-2-methylbutanoyl-CoA hydro-liase (rxn02934_c0), EC 4.2.1.17
   2-methyl-3-hydroxy-butyryl-CoA ⇌ H2O + Tiglyl-CoA  (cytosol)
   Genes: (SACE_RS15185 and SACE_RS18145 and SACE_RS10710 and SACE_RS13345 and SACE_RS05025 and SACE_RS23215 and SACE_RS14645 and SACE_RS26105 and SACE_RS22170 and SACE_RS14960 and SACE_RS08950 and SACE_RS29795 and SACE_RS18755 and SACE_RS19355 and SACE_RS27830 and SACE_RS19485 and SACE_RS13305) or SACE_RS30570

20. Branched-chain acyl-CoA dehydrogenase (rxn02270_c0), EC 1.3.99.12
   FADH2 + Tiglyl-CoA → FAD + H+ + 2-Methylbutyryl-CoA  (cytosol)
   Genes: SACE_RS07135 or SACE_RS17300

21. 3-Methylbutanoyl-CoA:(acceptor) 2,3-oxidoreductase (rxn02866_c0), EC 1.3.8.4, 1.3.99.10, 1.3.99.3
   FADH2 + Dimethylacryloyl-CoA → FAD + H+ + Isovaleryl-CoA  (cytosol)
   Genes: SACE_RS15155 and SACE_RS33950

22. L-Alanine:3-oxopropanoate aminotransferase (rxn02925_c0), EC 2.6.1.18
   L-Alanine + 3-Oxo-2-methylpropanoate ⇌ Pyruvate + L-3-Amino-isobutyrate  (cytosol)
   Genes: SACE_RS27185 and SACE_RS22665

23. (R)-Methylmalonyl-CoA CoA-carbonylmutase (rxn00602_c0), EC 5.4.99.2
   L-methylmalonyl-CoA ⇌ Succinyl-CoA  (cytosol)
   Genes: scpA

Genes: SACE_RS26545, SACE_RS19170, SACE_RS18830, SACE_RS26540, SACE_RS19165, SACE_RS07140, SACE_RS07135, SACE_RS17300, SACE_RS26115, SACE_RS13820, SACE_RS00435, SACE_RS19440, SACE_RS30570, SACE_RS09315, SACE_RS18745, SACE_RS24375, SACE_RS08950, SACE_RS16700, SACE_RS26550, SACE_RS35220, sucB, SACE_RS19175, SACE_RS07170, SACE_RS22165, SACE_RS10405, SACE_RS17520, SACE_RS08100, SACE_RS16725, SACE_RS18145, SACE_RS15185, SACE_RS10710, SACE_RS13345, SACE_RS05025, SACE_RS23215, SACE_RS14645, SACE_RS26105, SACE_RS22170, SACE_RS14960, SACE_RS29795, SACE_RS18755, SACE_RS19355, SACE_RS27830, SACE_RS19485, SACE_RS13305, SACE_RS15155, SACE_RS33950, SACE_RS27185, SACE_RS22665, scpA, SACE_RS33955, SACE_RS20545, SACE_RS15710, SACE_RS33960, SACE_RS15705, SACE_RS13285, SACE_RS30575, SACE_RS04380, SACE_RS08955, SACE_RS05810, SACE_RS35260, SACE_RS19380, SACE_RS29945